ecModel (SysBioChalmers/EnzymeConstrained_humanModels): Fatty acid desaturation (even-chain)
Organism: Homo sapiens
18 reactions and 4 genes.

1. (No1)
   H+ [cytosol] + myristoyl-CoA [cytosol] + NADPH [cytosol] + O2 [cytosol] + 0.00079365 prot_O00767 [extracellular] -> (9E)-tetradecenoyl-CoA [cytosol] + 2 H2O [cytosol] + NADP+ [cytosol]
   Genes: SCD

2. (No1)
   H+ [cytosol] + myristoyl-CoA [cytosol] + NADPH [cytosol] + O2 [cytosol] + 0.00079365 prot_O00767 [extracellular] -> (7Z)-tetradecenoyl-CoA [cytosol] + 2 H2O [cytosol] + NADP+ [cytosol]
   Genes: SCD

3. (No1)
   H+ [cytosol] + myristoyl-CoA [cytosol] + NADPH [cytosol] + O2 [cytosol] + 0.00079365 prot_O00767 [extracellular] -> 5-tetradecenoyl-CoA [cytosol] + 2 H2O [cytosol] + NADP+ [cytosol]
   Genes: SCD

4. (No1)
   H+ [cytosol] + NADPH [cytosol] + O2 [cytosol] + palmitoyl-CoA [cytosol] + 0.00079365 prot_O00767 [extracellular] -> 2 H2O [cytosol] + NADP+ [cytosol] + palmitoleoyl-CoA [cytosol]
   Genes: SCD

5. (No1)
   H+ [cytosol] + NADPH [cytosol] + O2 [cytosol] + palmitoyl-CoA [cytosol] + 0.00079365 prot_O00767 [extracellular] -> 7-hexadecenoyl-CoA [cytosol] + 2 H2O [cytosol] + NADP+ [cytosol]
   Genes: SCD

6. (No1)
   H+ [cytosol] + NADPH [cytosol] + O2 [cytosol] + stearoyl-CoA [cytosol] + 0.00079365 prot_O00767 [extracellular] -> (13Z)-octadecenoyl-CoA [cytosol] + 2 H2O [cytosol] + NADP+ [cytosol]
   Genes: SCD

7. (No1)
   H+ [cytosol] + NADPH [cytosol] + O2 [cytosol] + stearoyl-CoA [cytosol] + 0.00079365 prot_O00767 [extracellular] -> cis-vaccenoyl-CoA [cytosol] + 2 H2O [cytosol] + NADP+ [cytosol]
   Genes: SCD

8. (No1)
   H+ [cytosol] + NADPH [cytosol] + O2 [cytosol] + stearoyl-CoA [cytosol] + 0.00079365 prot_O00767 [extracellular] -> 2 H2O [cytosol] + NADP+ [cytosol] + oleoyl-CoA [cytosol]
   Genes: SCD

9. (arm)
   H+ + NADPH + O2 + oleoyl-CoA -> pmet_HMR_2359  (cytosol)
   Genes: FADS2 or FADS1 or FADS3

10. (No1)
   pmet_HMR_2359 [cytosol] + 0.0073409 prot_O95864 [extracellular] -> (6Z,9Z)-octadecadienoyl-CoA [cytosol] + 2 H2O [cytosol] + NADP+ [cytosol]
   Genes: FADS2

11. (No2)
   pmet_HMR_2359 [cytosol] + 0.00079365 prot_O60427 [extracellular] -> (6Z,9Z)-octadecadienoyl-CoA [cytosol] + 2 H2O [cytosol] + NADP+ [cytosol]
   Genes: FADS1

12. (No3)
   pmet_HMR_2359 [cytosol] + 0.00079365 prot_Q9Y5Q0 [extracellular] -> (6Z,9Z)-octadecadienoyl-CoA [cytosol] + 2 H2O [cytosol] + NADP+ [cytosol]
   Genes: FADS3

13. (No1)
   H+ [cytosol] + NADPH [cytosol] + O2 [cytosol] + stearoyl-CoA [cytosol] + 0.00079365 prot_O00767 [extracellular] -> (9E)-octadecenoyl-CoA [cytosol] + 2 H2O [cytosol] + NADP+ [cytosol]
   Genes: SCD

14. (No1)
   H+ [cytosol] + NADPH [cytosol] + O2 [cytosol] + stearoyl-CoA [cytosol] + 0.00079365 prot_O00767 [extracellular] -> (7Z)-octadecenoyl-CoA [cytosol] + 2 H2O [cytosol] + NADP+ [cytosol]
   Genes: SCD

15. (arm)
   (8Z,11Z)-eicosadienoyl-CoA + H+ + NADPH + O2 -> pmet_HMR_2365  (cytosol)
   Genes: FADS2 or FADS1 or FADS3

16. (No1)
   0.0073409 prot_O95864 [extracellular] + pmet_HMR_2365 [cytosol] -> (5Z,8Z,11Z)-eicosatrienoyl-CoA [cytosol] + 2 H2O [cytosol] + NADP+ [cytosol]
   Genes: FADS2

17. (No2)
   0.00079365 prot_O60427 [extracellular] + pmet_HMR_2365 [cytosol] -> (5Z,8Z,11Z)-eicosatrienoyl-CoA [cytosol] + 2 H2O [cytosol] + NADP+ [cytosol]
   Genes: FADS1

18. (No3)
   0.00079365 prot_Q9Y5Q0 [extracellular] + pmet_HMR_2365 [cytosol] -> (5Z,8Z,11Z)-eicosatrienoyl-CoA [cytosol] + 2 H2O [cytosol] + NADP+ [cytosol]
   Genes: FADS3